# Cardiolipin Biosynthesis CL(20:2(11Z,14Z)/18:0/22:5(4Z,7Z,10Z,13Z,16Z)/22:5(4Z,7Z,10Z,13Z,16Z)) (SMP0238316, PW240063)

Organism: Homo sapiens
Category: Metabolite Pathway / Metabolic

## Summary
Cardiolipin (CL) is an important component of the inner mitochondrial membrane where it constitutes about 20% of the total lipid composition. It is essential for the optimal function of numerous enzymes that are involved in mitochondrial energy metabolism (Wikipedia). Cardiolipin biosynthesis occurs mainly in the mitochondria, but there also exists an alternative synthesis route for CDP-diacylglycerol that takes place in the endoplasmic reticulum. This second route may supplement this pathway. All membrane-localized enzymes are coloured dark green in the image. First, dihydroxyacetone phosphate (or glycerone phosphate) from glycolysis is used by the cytosolic enzyme glycerol-3-phosphate dehydrogenase [NAD(+)] to synthesize sn-glycerol 3-phosphate. Second, the mitochondrial outer membrane enzyme glycerol-3-phosphate acyltransferase esterifies an acyl-group to the sn-1 position of sn-glycerol 3-phosphate to form 1-acyl-sn-glycerol 3-phosphate (lysophosphatidic acid or LPA). Third, the enzyme 1-acyl-sn-glycerol-3-phosphate acyltransferase converts LPA into phosphatidic acid (PA or 1,2-diacyl-sn-glycerol 3-phosphate) by esterifying an acyl-group to the sn-2 position of the glycerol backbone. PA is then transferred to the inner mitochondrial membrane to continue cardiolipin synthesis. Fourth, magnesium-dependent phosphatidate cytidylyltransferase catalyzes the conversion of PA into CDP-diacylglycerol. Fifth, CDP-diacylglycerol--glycerol-3-phosphate 3-phosphatidyltransferase synthesizes phosphatidylglycerophosphate (PGP). Sixth, phosphatidylglycerophosphatase and protein-tyrosine phosphatase dephosphorylates PGP to form phosphatidylglycerol (PG). Last, cardiolipin synthase catalyzes the synthesis of cardiolipin by transferring a phosphatidyl group from a second CDP-diacylglycerol to PG. It requires a divalent metal cation cofactor.

## Reactions among these elements
1. Dihydroxyacetone phosphate + NADH => Glycerol 3-phosphate + NAD; catalyst: Glycerol-3-phosphate dehydrogenase [NAD(+)], cytoplasmic (GPD1)
2. Eicosadienoyl-CoA + Glycerol 3-phosphate => Coenzyme A + LysoPA(20:2(11Z,14Z)/0:0); catalyst: Glycerol-3-phosphate acyltransferase (GPAM)

## Proteins
Glycerol-3-phosphate dehydrogenase [NAD(+)], cytoplasmic (GPD1, P21695); 1-Acyl-sn-glycerol-3-phosphate acyltransferase epsilon (AGPAT5, Q9NUQ2); Phosphatidate cytidylyltransferase 2 (CDS2, O95674); CDP-diacylglycerol--glycerol-3-phosphate 3-phosphatidyltransferase, mitochondrial (PGS1, Q32NB8); Phosphatidylglycerophosphatase and protein-tyrosine phosphatase 1 (PTPMT1, Q8WUK0); Cardiolipin synthase (CRLS1, Q9UJA2); Glycerol-3-phosphate acyltransferase

## Genes in the diagram
GPAM

## Metabolites
CDP-DG(22:5(4Z,7Z,10Z,13Z,16Z)/22:5(4Z,7Z,10Z,13Z,16Z)); Coenzyme A; Cytidine monophosphate; Cytidine triphosphate; Dihydroxyacetone phosphate; Eicosadienoyl-CoA; Glycerol 3-phosphate; Hydrogen Ion; LysoPA(20:2(11Z,14Z)/0:0); NAD; NADH; PA(20:2(11Z,14Z)/18:0); PG(16:0/16:0); Phosphate; Pyrophosphate; Stearoyl-CoA; Water

## References
PMID 16678169, PMID 21173190, PMID 22409430, PMID 18238778, PMID 16460752, PMID 24549054, PMID 7772607, PMID 14702039, PMID 17974005